One subsystem of tarmodel3 (hongzhonglu/AlphaGEM), a genome-scale metabolic model of an organism or community that the file does not name: 82 reactions and 11 genes.

reaction | equation | compartment | EC | gene rule | PMID
acetyl-CoA C-acetyltransferase | 2 acetyl-CoA <-> acetoacetyl-CoA + CoA | cytosol | 2.3.1.9 | A0A1D8PH52 | -
acetyl-CoA C-acetyltransferase | 2 acetyl-CoA <-> acetoacetyl-CoA + CoA | mitochondrion | 2.3.1.9 | A0A1D8PH52 | -
acyl-CoA oxidase (hexacosanoyl-CoA) | hexacosanoyl-CoA + oxygen -> hydrogen peroxide + trans-hexacos-2-enoyl-CoA | compartment p | 1.3.3.6 | Q5AJD6 or Q5AJD9 or A0A1D8PQ67 | -
2-enoyl-CoA hydratase (3-hydroxyhexacosanoyl-CoA) | H2O + trans-hexacos-2-enoyl-CoA -> (S)-3-hydroxyhexacosanoyl-CoA | compartment p | 1.1.1.n12, 4.2.1.119 | A0A1D8PJ13 | 12697341
3-hydroxyacyl-CoA dehydrogenase (3-oxohexacosanoyl-CoA) | (S)-3-hydroxyhexacosanoyl-CoA + NAD -> 3-oxohexacosanoyl-CoA + H+ + NADH | compartment p | 1.1.1.n12, 4.2.1.119 | A0A1D8PJ13 | 12697341
acetyl-CoA C-acyltransferase (tetracosanoyl-CoA) | 3-oxohexacosanoyl-CoA + CoA -> acetyl-CoA + tetracosanoyl-CoA | compartment p | 2.3.1.16 | Q5AD21 or Q5AJ90 or A0A1D8PRL6 | -
acyl-CoA oxidase (tetracosanoyl-CoA) | oxygen + tetracosanoyl-CoA -> hydrogen peroxide + trans-tetracos-2-enoyl-CoA | compartment p | 1.3.3.6 | Q5AJD6 or Q5AJD9 or A0A1D8PQ67 | 12697341
2-enoyl-CoA hydratase (3-hydroxytetracosanoyl-CoA) | H2O + trans-tetracos-2-enoyl-CoA -> (R)-3-hydroxytetracosanoyl-CoA | compartment p | 1.1.1.n12, 4.2.1.119 | A0A1D8PJ13 | 12697341
3-hydroxyacyl-CoA dehydrogenase (3-oxotetracosanoyl-CoA) | NAD + (R)-3-hydroxytetracosanoyl-CoA -> H+ + NADH + 3-oxotetracosanoyl-CoA | compartment p | 1.1.1.n12, 4.2.1.119 | A0A1D8PJ13 | 12697341
acetyl-CoA C-acyltransferase (docosanoyl-CoA) | CoA + 3-oxotetracosanoyl-CoA -> acetyl-CoA + docosanoyl-CoA | compartment p | 2.3.1.16 | Q5AD21 or Q5AJ90 or A0A1D8PRL6 | 12697341
acyl-CoA oxidase (docosanoyl-CoA) | oxygen + docosanoyl-CoA -> hydrogen peroxide + trans-docos-2-enoyl-CoA | compartment p | 1.3.3.6 | Q5AJD6 or Q5AJD9 or A0A1D8PQ67 | 12697341
2-enoyl-CoA hydratase (3-hydroxydocosanoyl-CoA) | H2O + trans-docos-2-enoyl-CoA -> (R)-3-hydroxydocosanoyl-CoA | compartment p | 1.1.1.n12, 4.2.1.119 | A0A1D8PJ13 | 12697341
3-hydroxyacyl-CoA dehydrogenase (3-oxodocosanoyl-CoA) | NAD + (R)-3-hydroxydocosanoyl-CoA -> H+ + NADH + 3-oxodocosanoyl-CoA | compartment p | 1.1.1.n12, 4.2.1.119 | A0A1D8PJ13 | 12697341
acetyl-CoA C-acyltransferase (icosanoyl-CoA) | CoA + 3-oxodocosanoyl-CoA -> acetyl-CoA + icosanoyl-CoA | compartment p | 2.3.1.16 | Q5AD21 or Q5AJ90 or A0A1D8PRL6 | 12697341
acyl-CoA oxidase (icosanoyl-CoA) | oxygen + icosanoyl-CoA -> hydrogen peroxide + trans-icos-2-enoyl-CoA | compartment p | 1.3.3.6 | Q5AJD6 or Q5AJD9 or A0A1D8PQ67 | 12697341
2-enoyl-CoA hydratase (3-hydroxyicosanoyl-CoA) | H2O + trans-icos-2-enoyl-CoA -> (R)-3-hydroxyicosanoyl-CoA | compartment p | 1.1.1.n12, 4.2.1.119 | A0A1D8PJ13 | 12697341
3-hydroxyacyl-CoA dehydrogenase (3-oxoicosanoyl-CoA) | NAD + (R)-3-hydroxyicosanoyl-CoA -> H+ + NADH + 3-oxoicosanoyl-CoA | compartment p | 1.1.1.n12, 4.2.1.119 | A0A1D8PJ13 | 12697341
acetyl-CoA C-acyltransferase (stearoyl-CoA) | CoA + 3-oxoicosanoyl-CoA -> acetyl-CoA + stearoyl-CoA | compartment p | 2.3.1.16 | Q5AD21 or Q5AJ90 or A0A1D8PRL6 | 12697341
acyl-CoA oxidase (octadecanoyl-CoA) | oxygen + stearoyl-CoA -> hydrogen peroxide + trans-octadec-2-enoyl-CoA | compartment p | 1.3.3.6 | Q5AJD6 or Q5AJD9 or A0A1D8PQ67 | -
2-enoyl-CoA hydratase (3-hydroxyoctadecanoyl-CoA) | H2O + trans-octadec-2-enoyl-CoA -> 3-hydroxyoctadecanoyl-CoA | compartment p | 1.1.1.n12, 4.2.1.119 | A0A1D8PJ13 | 12697341
3-hydroxyacyl-CoA dehydrogenase (3-oxooctadecanoyl-CoA) | 3-hydroxyoctadecanoyl-CoA + NAD -> 3-oxooctadecanoyl-CoA + H+ + NADH | compartment p | 1.1.1.n12, 4.2.1.119 | A0A1D8PJ13 | 12697341
acetyl-CoA C-acyltransferase (palmitoyl-CoA) | 3-oxooctadecanoyl-CoA + CoA -> acetyl-CoA + palmitoyl-CoA | compartment p | 2.3.1.16 | Q5AD21 or Q5AJ90 or A0A1D8PRL6 | -
acyl-CoA oxidase (hexadecanoyl-CoA) | oxygen + palmitoyl-CoA -> hexadec-2-enoyl-CoA + hydrogen peroxide | compartment p | 1.3.3.6 | Q5AJD6 or Q5AJD9 or A0A1D8PQ67 | -
2-enoyl-CoA hydratase (3-hydroxyhexadecanoyl-CoA) | H2O + hexadec-2-enoyl-CoA -> (S)-3-hydroxypalmitoyl-CoA | compartment p | 1.1.1.n12, 4.2.1.119 | A0A1D8PJ13 | 12697341
3-hydroxyacyl-CoA dehydrogenase (3-oxohexadecanoyl-CoA) | (S)-3-hydroxypalmitoyl-CoA + NAD -> 3-oxopalmitoyl-CoA + H+ + NADH | compartment p | 1.1.1.n12, 4.2.1.119 | A0A1D8PJ13 | 12697341
acetyl-CoA C-acyltransferase (myristoyl-CoA) | 3-oxopalmitoyl-CoA + CoA -> acetyl-CoA + myristoyl-CoA | compartment p | 2.3.1.16 | Q5AD21 or Q5AJ90 or A0A1D8PRL6 | -
acyl-CoA oxidase (tetradecanoyl-CoA) | myristoyl-CoA + oxygen -> hydrogen peroxide + trans-tetradec-2-enoyl-CoA | compartment p | 1.3.3.6 | Q5AJD6 or Q5AJD9 or A0A1D8PQ67 | -
2-enoyl-CoA hydratase (3-hydroxytetradecanoyl-CoA) | H2O + trans-tetradec-2-enoyl-CoA -> (S)-3-hydroxytetradecanoyl-CoA | compartment p | 1.1.1.n12, 4.2.1.119 | A0A1D8PJ13 | 12697341
3-hydroxyacyl-CoA dehydrogenase (3-oxotetradecanoyl-CoA) | (S)-3-hydroxytetradecanoyl-CoA + NAD -> 3-oxotetradecanoyl-CoA + H+ + NADH | compartment p | 1.1.1.n12, 4.2.1.119 | A0A1D8PJ13 | -
acetyl-CoA C-acyltransferase (lauroyl-CoA) | 3-oxotetradecanoyl-CoA + CoA -> acetyl-CoA + lauroyl-CoA | compartment p | 2.3.1.16 | Q5AD21 or Q5AJ90 or A0A1D8PRL6 | -
acyl-CoA oxidase (dodecanoyl-CoA) | lauroyl-CoA + oxygen -> hydrogen peroxide + trans-dodec-2-enoyl-CoA | compartment p | 1.3.3.6 | Q5AJD6 or Q5AJD9 or A0A1D8PQ67 | -
2-enoyl-CoA hydratase (3-hydroxydodecanoyl-CoA) | H2O + trans-dodec-2-enoyl-CoA -> (R)-3-hydroxylauroyl-CoA | compartment p | 1.1.1.n12, 4.2.1.119 | A0A1D8PJ13 | 12697341
3-hydroxyacyl-CoA dehydrogenase (3-oxododecanoyl-CoA) | (R)-3-hydroxylauroyl-CoA + NAD -> 3-oxolauroyl-CoA + H+ + NADH | compartment p | 1.1.1.n12, 4.2.1.119 | A0A1D8PJ13 | 12697341
acetyl-CoA C-acyltransferase (decanoyl-CoA) | 3-oxolauroyl-CoA + CoA -> acetyl-CoA + decanoyl-CoA | compartment p | 2.3.1.16 | Q5AD21 or Q5AJ90 or A0A1D8PRL6 | -
acyl-CoA oxidase (decanoyl-CoA) | decanoyl-CoA + oxygen -> hydrogen peroxide + trans-dec-2-enoyl-CoA | compartment p | 1.3.3.6 | Q5AJD6 or Q5AJD9 or A0A1D8PQ67 | -
2-enoyl-CoA hydratase (3-hydroxydecanoyl-CoA) | H2O + trans-dec-2-enoyl-CoA -> (R)-3-hydroxydecanoyl-CoA | compartment p | 1.1.1.n12, 4.2.1.119 | A0A1D8PJ13 | 12697341
3-hydroxyacyl-CoA dehydrogenase (3-oxodecanoyl-CoA) | (R)-3-hydroxydecanoyl-CoA + NAD -> 3-oxodecanoyl-CoA + H+ + NADH | compartment p | 1.1.1.n12, 4.2.1.119 | A0A1D8PJ13 | 12697341
acetyl-CoA C-acyltransferase (octanoyl-CoA) | 3-oxodecanoyl-CoA + CoA -> acetyl-CoA + octanoyl-CoA | compartment p | 2.3.1.16 | Q5AD21 or Q5AJ90 or A0A1D8PRL6 | -
acyl-CoA oxidase (octanoyl-CoA) | octanoyl-CoA + oxygen -> hydrogen peroxide + trans-oct-2-enoyl-CoA | compartment p | 1.3.3.6 | Q5AJD6 or Q5AJD9 or A0A1D8PQ67 | 12697341
2-enoyl-CoA hydratase (3-hydroxyoctanoyl-CoA) | 4 H+ + H2O + trans-oct-2-enoyl-CoA -> (R)-3-hydroxyoctanoyl-CoA | compartment p | 1.1.1.n12, 4.2.1.119 | A0A1D8PJ13 | 12697341
3-hydroxyacyl-CoA dehydrogenase (3-oxooctanoyl-CoA) | NAD + (R)-3-hydroxyoctanoyl-CoA -> H+ + NADH + 3-oxooctanoyl-CoA | compartment p | 1.1.1.n12, 4.2.1.119 | A0A1D8PJ13 | 12697341
acetyl-CoA C-acyltransferase (hexanoyl-CoA) | CoA + 3-oxooctanoyl-CoA -> acetyl-CoA + hexanoyl-CoA | compartment p | 2.3.1.16 | Q5AD21 or Q5AJ90 or A0A1D8PRL6 | 12697341
acyl-CoA oxidase (hexanoyl-CoA) | oxygen + hexanoyl-CoA -> hydrogen peroxide + trans-hex-2-enoyl-CoA | compartment p | 1.3.3.6 | Q5AJD6 or Q5AJD9 or A0A1D8PQ67 | 12697341
2-enoyl-CoA hydratase (3-hydroxyhexanoyl-CoA) | H2O + trans-hex-2-enoyl-CoA -> (R)-3-hydroxyhexanoyl-CoA | compartment p | 1.1.1.n12, 4.2.1.119 | A0A1D8PJ13 | 12697341
3-hydroxyacyl-CoA dehydrogenase (3-oxohexanoyl-CoA) | NAD + (R)-3-hydroxyhexanoyl-CoA -> H+ + NADH + 3-oxohexanoyl-CoA | compartment p | 1.1.1.n12, 4.2.1.119 | A0A1D8PJ13 | 12697341
acetyl-CoA C-acyltransferase (butanoyl-CoA) | CoA + 3-oxohexanoyl-CoA -> acetyl-CoA + butanoyl-CoA | compartment p | 2.3.1.16 | Q5AD21 or Q5AJ90 or A0A1D8PRL6 | 12697341
acyl-CoA oxidase (butanoyl-CoA) | oxygen + butanoyl-CoA -> hydrogen peroxide + but-2-enoyl-CoA | compartment p | 1.3.3.6 | Q5AJD6 or Q5AJD9 or A0A1D8PQ67 | 12697341
2-enoyl-CoA hydratase (3-hydroxybutanoyl-CoA) | H2O + but-2-enoyl-CoA -> 4 H+ + (R)-3-hydroxybutanoyl-CoA | compartment p | 1.1.1.n12, 4.2.1.119 | A0A1D8PJ13 | 12697341
3-hydroxyacyl-CoA dehydrogenase (3-oxobutanoyl-CoA) | NAD + (R)-3-hydroxybutanoyl-CoA -> H+ + NADH + acetoacetyl-CoA | compartment p | 1.1.1.n12, 4.2.1.119 | A0A1D8PJ13 | 12697341
acetyl-CoA C-acyltransferase (acetyl-CoA) | CoA + acetoacetyl-CoA -> 2 acetyl-CoA | compartment p | 2.3.1.16 | Q5AD21 or Q5AJ90 or A0A1D8PRL6 | 12697341
acyl-CoA oxidase (palmitoleoyl-CoA) | 4 H+ + oxygen + palmitoleoyl-CoA(4-) -> hydrogen peroxide + trans-2,cis-9-hexadecadienoyl-CoA | compartment p | 1.3.3.6 | Q5AJD6 or Q5AJD9 or A0A1D8PQ67 | 12697341
2-enoyl-CoA hydratase (3-hydroxy-cis-hexadec-9-enoyl-CoA) | H2O + trans-2,cis-9-hexadecadienoyl-CoA -> (R)-3-hydroxy-cis-hexadec-9-enoyl-CoA | compartment p | 1.1.1.n12, 4.2.1.119 | A0A1D8PJ13 | 12697341
3-hydroxyacyl-CoA dehydrogenase (3-oxo-cis-hexadec-9-enoyl-CoA) | NAD + (R)-3-hydroxy-cis-hexadec-9-enoyl-CoA -> H+ + NADH + 3-oxo-cis-hexadec-9-enoyl-CoA | compartment p | 1.1.1.n12, 4.2.1.119 | A0A1D8PJ13 | 12697341
acetyl-CoA C-acyltransferase (cis-tetradec-7-enoyl-CoA) | CoA + 3-oxo-cis-hexadec-9-enoyl-CoA -> acetyl-CoA + cis-tetradec-7-enoyl-CoA | compartment p | 2.3.1.16 | Q5AD21 or Q5AJ90 or A0A1D8PRL6 | 12697341
acyl-CoA oxidase (cis-tetradec-7-enoyl-CoA) | oxygen + cis-tetradec-7-enoyl-CoA -> hydrogen peroxide + trans-2,cis-7-tetradecadienoyl-CoA | compartment p | 1.3.3.6 | Q5AJD6 or Q5AJD9 or A0A1D8PQ67 | 12697341
2-enoyl-CoA hydratase (3-hydroxy-cis-tetradec-7-enoyl-CoA) | H2O + trans-2,cis-7-tetradecadienoyl-CoA -> (R)-3-hydroxy-cis-tetradec-7-enoyl-CoA | compartment p | 1.1.1.n12, 4.2.1.119 | A0A1D8PJ13 | 12697341
3-hydroxyacyl-CoA dehydrogenase (3-oxo-cis-tetradec-7-enoyl-CoA) | NAD + (R)-3-hydroxy-cis-tetradec-7-enoyl-CoA -> H+ + NADH + 3-oxo-cis-tetradec-7-enoyl-CoA | compartment p | 1.1.1.n12, 4.2.1.119 | A0A1D8PJ13 | 12697341
acetyl-CoA C-acyltransferase (cis-dodec-5-enoyl-CoA) | CoA + 3-oxo-cis-tetradec-7-enoyl-CoA -> acetyl-CoA + cis-dodec-5-enoyl-CoA | compartment p | 2.3.1.16 | Q5AD21 or Q5AJ90 or A0A1D8PRL6 | 12697341
acyl-CoA oxidase (cis-dodec-5-enoyl-CoA) | oxygen + cis-dodec-5-enoyl-CoA -> hydrogen peroxide + trans-2,cis-5-dodecadienoyl-CoA | compartment p | 1.3.3.6 | Q5AJD6 or Q5AJD9 or A0A1D8PQ67 | 12697341
2-enoyl-CoA hydratase (3-hydroxy-cis-dodec-5-enoyl-CoA) | H2O + trans-2,cis-5-dodecadienoyl-CoA -> (R)-3-hydroxy-cis-dodec-5-enoyl-CoA | compartment p | 1.1.1.n12, 4.2.1.119 | A0A1D8PJ13 | 12697341
3-hydroxyacyl-CoA dehydrogenase (3-oxo-cis-dodec-5-enoyl-CoA) | NAD + (R)-3-hydroxy-cis-dodec-5-enoyl-CoA -> H+ + NADH + 3-oxo-cis-dodec-5-enoyl-CoA | compartment p | 1.1.1.n12, 4.2.1.119 | A0A1D8PJ13 | 12697341
acetyl-CoA C-acyltransferase (cis-dec-3-enoyl-CoA) | CoA + 3-oxo-cis-dodec-5-enoyl-CoA -> acetyl-CoA + cis-dec-3-enoyl-CoA | compartment p | 2.3.1.16 | Q5AD21 or Q5AJ90 or A0A1D8PRL6 | 12697341
delta3,delta2-enoyl-CoA isomerase (cis-dec-3-enoyl-CoA) | cis-dec-3-enoyl-CoA -> 4 H+ + trans-dec-2-enoyl-CoA | compartment p | 5.3.3.8 | Q5A320 or Q5ADL1 or Q5A318 | 12697341
delta3,delta2-enoyl-CoA isomerase (trans-2,cis-5-dodecadienoyl-CoA) | trans-2,cis-5-dodecadienoyl-CoA -> trans-3,cis-5-dodecadienoyl-CoA | compartment p | 5.3.3.8 | Q5A320 or Q5ADL1 or Q5A318 | 12697341
delta(3,5)-delta(2,4)-dienoyl-CoA isomerase (trans-3,cis-5-dodecadienoyl-CoA) | trans-3,cis-5-dodecadienoyl-CoA -> trans-2,trans-4-dodecadienoyl-CoA | compartment p | 5.3.3.- | Q5A320 or Q5A318 | 12697341
acyl-CoA oxidase (oleoyl-CoA) | oleoyl-CoA + oxygen -> hydrogen peroxide + trans-2,cis-9-octadecadienoyl-CoA | compartment p | 1.3.3.6 | Q5AJD6 or Q5AJD9 or A0A1D8PQ67 | 12697341
2-enoyl-CoA hydratase (3-hydroxy-cis-octadec-9-enoyl-CoA) | 4 H+ + H2O + trans-2,cis-9-octadecadienoyl-CoA -> (R)-3-hydroxy-cis-octadec-9-enoyl-CoA | compartment p | 1.1.1.n12, 4.2.1.119 | A0A1D8PJ13 | 12697341
3-hydroxyacyl-CoA dehydrogenase (3-oxo-cis-octadec-9-enoyl-CoA) | NAD + (R)-3-hydroxy-cis-octadec-9-enoyl-CoA -> H+ + NADH + 3-oxo-cis-octadec-9-enoyl-CoA | compartment p | 1.1.1.n12, 4.2.1.119 | A0A1D8PJ13 | 12697341
acetyl-CoA C-acyltransferase (cis-hexadec-7-enoyl-CoA) | CoA + 3-oxo-cis-octadec-9-enoyl-CoA -> acetyl-CoA + cis-hexadec-7-enoyl-CoA | compartment p | 2.3.1.16 | Q5AD21 or Q5AJ90 or A0A1D8PRL6 | 12697341
acyl-CoA oxidase (cis-hexadec-7-enoyl-CoA) | oxygen + cis-hexadec-7-enoyl-CoA -> hydrogen peroxide + trans-2,cis-7-hexadecadienoyl-CoA | compartment p | 1.3.3.6 | Q5AJD6 or Q5AJD9 or A0A1D8PQ67 | 12697341
2-enoyl-CoA hydratase (3-hydroxy-cis-hexadec-7-enoyl-CoA) | H2O + trans-2,cis-7-hexadecadienoyl-CoA -> (R)-3-hydroxy-cis-hexadec-7-enoyl-CoA | compartment p | 1.1.1.n12, 4.2.1.119 | A0A1D8PJ13 | 12697341
3-hydroxyacyl-CoA dehydrogenase (3-oxo-cis-hexadec-7-enoyl-CoA) | NAD + (R)-3-hydroxy-cis-hexadec-7-enoyl-CoA -> H+ + NADH + 3-oxo-cis-hexadec-7-enoyl-CoA | compartment p | 1.1.1.n12, 4.2.1.119 | A0A1D8PJ13 | 12697341
acetyl-CoA C-acyltransferase (cis-tetradec-5-enoyl-CoA) | CoA + 3-oxo-cis-hexadec-7-enoyl-CoA -> acetyl-CoA + cis-tetradec-5-enoyl-CoA | compartment p | 2.3.1.16 | Q5AD21 or Q5AJ90 or A0A1D8PRL6 | 12697341
acyl-CoA oxidase (cis-tetradec-5-enoyl-CoA) | oxygen + cis-tetradec-5-enoyl-CoA -> hydrogen peroxide + trans-2,cis-5-tetradecadienoyl-CoA | compartment p | 1.3.3.6 | Q5AJD6 or Q5AJD9 or A0A1D8PQ67 | 12697341
2-enoyl-CoA hydratase (3-hydroxy-cis-tetradec-5-enoyl-CoA) | H2O + trans-2,cis-5-tetradecadienoyl-CoA -> (R)-3-hydroxy-cis-tetradec-5-enoyl-CoA | compartment p | 1.1.1.n12, 4.2.1.119 | A0A1D8PJ13 | 12697341
3-hydroxyacyl-CoA dehydrogenase (3-oxo-cis-tetradec-5-enoyl-CoA) | NAD + (R)-3-hydroxy-cis-tetradec-5-enoyl-CoA -> H+ + NADH + 3-oxo-cis-tetradec-5-enoyl-CoA | compartment p | 1.1.1.n12, 4.2.1.119 | A0A1D8PJ13 | 12697341
acetyl-CoA C-acyltransferase (cis-dodec-3-enoyl-CoA) | CoA + 3-oxo-cis-tetradec-5-enoyl-CoA -> acetyl-CoA + cis-dodec-3-enoyl-CoA | compartment p | 2.3.1.16 | Q5AD21 or Q5AJ90 or A0A1D8PRL6 | 12697341
delta3,delta2-enoyl-CoA isomerase (cis-dodec-3-enoyl-CoA) | cis-dodec-3-enoyl-CoA -> 4 H+ + trans-dodec-2-enoyl-CoA | compartment p | 5.3.3.8 | Q5A320 or Q5ADL1 or Q5A318 | 12697341
delta3,delta2-enoyl-CoA isomerase (trans-2,cis-5-tetradecadienoyl-CoA) | trans-2,cis-5-tetradecadienoyl-CoA -> trans-3,cis-5-tetradecadienoyl-CoA | compartment p | 5.3.3.8 | Q5A320 or Q5ADL1 or Q5A318 | 12697341
delta(3,5)-delta(2,4)-dienoyl-CoA isomerase (trans-3,cis-5-tetradecadienoyl-CoA) | trans-3,cis-5-tetradecadienoyl-CoA -> trans-2,trans-4-tetradecadienoyl-CoA | compartment p | 5.3.3.- | Q5A320 or Q5A318 | 12697341
delta3,delta2-enoyl-CoA isomerase (trans-dodec-3-enoyl-CoA) | trans-dodec-3-enoyl-CoA -> 4 H+ + trans-dodec-2-enoyl-CoA | compartment p | 5.3.3.8 | Q5A320 or Q5ADL1 or Q5A318 | 12697341
delta3,delta2-enoyl-CoA isomerase (trans-tetradec-3-enoyl-CoA) | trans-tetradec-3-enoyl-CoA -> 4 H+ + trans-tetradec-2-enoyl-CoA | compartment p | 5.3.3.8 | Q5A320 or Q5ADL1 or Q5A318 | 12697341

Genes: A0A1D8PJ13, Q5AD21, Q5AJ90, A0A1D8PRL6, A0A1D8PH52, Q5AJD6, Q5AJD9, A0A1D8PQ67, Q5A320, Q5ADL1, Q5A318

Subsystem: Fatty acid degradation